bin47.mdl (vicru93/Community-scale-metabolic-modelling-in-AD), a genome-scale metabolic model of an organism or community that the file does not name: subsystems with one or two reactions
The model file names no subsystems; reactions are grouped by the subsystem or pathway that their identifiers have in BiGG, VMH, KEGG or MetaCyc, so a group may be only a fragment of its pathway.

- NADPH + H+ + Acetoacetyl-CoA -> NADP + (S)-3-Hydroxybutyryl-CoA in the cytosol. (S)-3-Hydroxybutanoyl-CoA:NADP+ oxidoreductase (EC 1.1.1.157), encoded by bin47.fa_assembly.RAST.CDS.1679_mRNA and bin47.fa_assembly.RAST.CDS.1679.
Subsystem: Benzoate degradation

- H2O + gly-asp-L <-> Glycine + L-Aspartate in the cytosol. aminopeptidase (EC 3.4.13.18), encoded by (bin47.fa_assembly.RAST.CDS.499_mRNA and bin47.fa_assembly.RAST.CDS.499) or (bin47.fa_assembly.RAST.CDS.1306_mRNA and bin47.fa_assembly.RAST.CDS.27_mRNA and bin47.fa_assembly.RAST.CDS.27 and bin47.fa_assembly.RAST.CDS.1306).
- H2O + gly-glu-L <-> L-Glutamate + Glycine in the cytosol. methionyl aminopeptidase, encoded by (bin47.fa_assembly.RAST.CDS.499_mRNA and bin47.fa_assembly.RAST.CDS.499) or (bin47.fa_assembly.RAST.CDS.1306_mRNA and bin47.fa_assembly.RAST.CDS.27_mRNA and bin47.fa_assembly.RAST.CDS.27 and bin47.fa_assembly.RAST.CDS.1306).
Subsystem: Amino Acid Metabolism

- H2O + PPi -> 2 Phosphate + H+ in the cytosol. diphosphate phosphohydrolase (EC 3.6.1.1), encoded by bin47.fa_assembly.RAST.CDS.2465 and bin47.fa_assembly.RAST.CDS.2465_mRNA.
Subsystem: (aminomethyl)phosphonate degradation

- H2S2O3 + O-Acetyl-L-serine + trdrd -> Acetate + H+ + Sulfite + L-Cysteine + trdox in the cytosol. O3-acetyl-L-serine:thiosulfate 2-amino-2-carboxyethyltransferase (reducing, L-cysteine-forming) (EC 2.5.1.47, 2.5.1.49), encoded by bin47.fa_assembly.RAST.CDS.87_mRNA and bin47.fa_assembly.RAST.CDS.476_mRNA and bin47.fa_assembly.RAST.CDS.87 and bin47.fa_assembly.RAST.CDS.935 and bin47.fa_assembly.RAST.CDS.476 and bin47.fa_assembly.RAST.CDS.935_mRNA.
- H2O + Adenosine 3-5-bisphosphate -> Phosphate + AMP in the cytosol. Adenosine 3',5'-bisphosphate 3'-phosphohydrolase (EC 3.1.3.7), encoded by bin47.fa_assembly.RAST.CDS.896_mRNA and bin47.fa_assembly.RAST.CDS.896.
Subsystem: Cysteine Metabolism

- ATP + Acetate <-> ADP + Acetylphosphate in the cytosol. ATP:acetate phosphotransferase (EC 2.7.2.1, 2.7.2.15), encoded by bin47.fa_assembly.RAST.CDS.1234 and bin47.fa_assembly.RAST.CDS.1234_mRNA.
Subsystem: Taurine and hypotaurine metabolism

- NAD + 2-Deoxy-D-gluconate <-> NADH + H+ + 3-Dehydro-2-deoxy-D-gluconate in the cytosol. 2-deoxy-D-gluconate 3-dehydrogenase (EC 1.1.1.125), encoded by bin47.fa_assembly.RAST.CDS.1489.
Subsystem: 2-deoxy-D-glucose 6-phosphate degradation

- 2 Acetyl-CoA <-> CoA + Acetoacetyl-CoA in the cytosol. Acetyl-CoA:acetyl-CoA C-acetyltransferase (EC 2.3.1.9), encoded by (bin47.fa_assembly.RAST.CDS.2133 and bin47.fa_assembly.RAST.CDS.1678) or (bin47.fa_assembly.RAST.CDS.2133 and bin47.fa_assembly.RAST.CDS.1678).
Subsystem: Fatty Acid Degradation

- H2O + ATP + Selenomethionine -> Phosphate + PPi + H+ + Se-Adenosylselenomethionine in the cytosol. ATP:L-selenomethione S-adenosyltransferase (EC 2.5.1.6), encoded by bin47.fa_assembly.RAST.CDS.830_mRNA and bin47.fa_assembly.RAST.CDS.830.
Subsystem: Selenoamino acid metabolism

- UDP-N-acetyl-D-mannosamine + Undecaprenyl diphospho N-acetyl-glucosamine <-> UDP + N-Acetyl-beta-D-mannosaminyl-1,4-N-acetyl-D- glucosaminyldiphosphoundecaprenol in the cytosol. UDP-N-acetyl-D-mannosamine:N-acetyl-beta-D-glucosaminyldiphosphoundecaprenol beta-1,4-N-acetylmannosaminyltransferase (EC 2.4.1.187), encoded by bin47.fa_assembly.RAST.CDS.2031_mRNA and bin47.fa_assembly.RAST.CDS.2031.
Subsystem: poly(ribitol phosphate) wall teichoic acid biosynthesis I (B. subtilis)

- L-Glutamate + L-3-Cyanoalanine <-> H2O + gamma-Glutamyl-beta-cyanoalanine in the cytosol. (5-Glutamyl)-peptide:amino-acid 5-glutamyltransferase (EC 2.3.2.2), encoded by bin47.fa_assembly.RAST.CDS.1119.
Subsystem: Cyanoamino acid metabolism

- Pyruvate + L-Aspartate4-semialdehyde -> 2 H2O + H+ + Dihydrodipicolinate in the cytosol. L-Aspartate-4-semialdehyde hydro-lyase (adding pyruvate and cyclizing) (EC 4.2.1.52), encoded by bin47.fa_assembly.RAST.CDS.1921_mRNA and bin47.fa_assembly.RAST.CDS.1603_mRNA and bin47.fa_assembly.RAST.CDS.1921 and bin47.fa_assembly.RAST.CDS.1603.
Subsystem: L-lysine biosynthesis I

- Glycerol [cytosol] <-> Glycerol [extracellular space]. glycerol transport in/out via diffusion reversible, encoded by bin47.fa_assembly.RAST.CDS.2657_mRNA and bin47.fa_assembly.RAST.CDS.2657.
Subsystem: glycerol degradation I

- Isopentenyldiphosphate + all-trans-Hexaprenyl diphosphate -> PPi + H+ + all-trans-Heptaprenyl diphosphate in the cytosol. trans-hexaprenyltranstransferase (EC 2.5.1.30, 2.5.1.-), encoded by bin47.fa_assembly.RAST.CDS.1169_mRNA and bin47.fa_assembly.RAST.CDS.1169 and bin47.fa_assembly.RAST.CDS.1170_mRNA and bin47.fa_assembly.RAST.CDS.1170.
Subsystem: Teichoic acid biosynthesis

- Sedoheptulose 1,7-bisphosphate <-> Glycerone-phosphate + D-Erythrose4-phosphate in the cytosol. Sedoheptulose 1,7-bisphosphate D-glyceraldehyde-3-phosphate-lyase (EC 4.1.2.13, 4.1.2.-), encoded by bin47.fa_assembly.RAST.CDS.1293_mRNA and bin47.fa_assembly.RAST.CDS.1293.
- D-fructose-6-phosphate + Glyceraldehyde3-phosphate <-> D-Xylulose5-phosphate + D-Erythrose4-phosphate in the cytosol. D-Fructose 6-phosphate:D-glyceraldehyde-3-phosphate glycolaldehyde transferase (EC 2.2.1.1), encoded by (bin47.fa_assembly.RAST.CDS.282 and bin47.fa_assembly.RAST.CDS.2699_mRNA and bin47.fa_assembly.RAST.CDS.2699 and bin47.fa_assembly.RAST.CDS.2558_mRNA and bin47.fa_assembly.RAST.CDS.2558 and bin47.fa_assembly.RAST.CDS.282_mRNA) or (bin47.fa_assembly.RAST.CDS.281 and bin47.fa_assembly.RAST.CDS.2559_mRNA and bin47.fa_assembly.RAST.CDS.281_mRNA and bin47.fa_assembly.RAST.CDS.2700_mRNA and bin47.fa_assembly.RAST.CDS.2559 and bin47.fa_assembly.RAST.CDS.2700).
Subsystem: Carbon fixation in photosynthetic organisms

- ATP + NH3 + Undecaprenyl-diphospho-N-acetylmuramoyl-(N-acetylglucosamine)-L-alanyl-D-glutamyl-L-lysyl-D-alanyl-D-alanine -> ADP + Phosphate + H+ + Undecaprenyl-diphospho-N-acetylmuramoyl-(N-acetylglucosamine)-L-alanyl-D-glutaminyl-L-lysyl-D-alanyl-D-alanine in the cytosol. Undecaprenyl-diphospho-N-acetylmuramoyl-(N-acetylglucosamine)- (EC 6.3.1.2), encoded by bin47.fa_assembly.RAST.CDS.2284_mRNA and bin47.fa_assembly.RAST.CDS.2284.
Subsystem: Peptidoglycan Metabolism

- H+ + dATP + GMP <-> GDP + dADP in the cytosol. guanylate kinase (GMP:dATP), encoded by bin47.fa_assembly.RAST.CDS.1208_mRNA and bin47.fa_assembly.RAST.CDS.1208.
Subsystem: Purine and Pyrimidine Biosynthesis

- ATP + Lipoate -> PPi + Lipoyl-AMP in the cytosol. ATP:lipoate adenylyltransferase (EC 2.7.7.63), encoded by bin47.fa_assembly.RAST.CDS.122_mRNA and bin47.fa_assembly.RAST.CDS.122.
- ATP + (R)-Lipoic acid -> PPi + Lipoyl-AMP in the cytosol. ATP:lipoate adenylyltransferase (EC 2.7.7.63), encoded by bin47.fa_assembly.RAST.CDS.122_mRNA and bin47.fa_assembly.RAST.CDS.122.
Subsystem: Lipoic acid metabolism

- H2O + two linked disacharide pentapeptide and tetrapeptide murein units (uncrosslinked, middle of chain) <-> D-Alanine + two linked disacharide tetrapeptide murein units (uncrosslinked, middle of chain) in the cytosol. murein D,D-carboxypeptidase (murein5p4p) (periplasm) (EC 3.4.16.4), encoded by bin47.fa_assembly.RAST.CDS.395_mRNA and bin47.fa_assembly.RAST.CDS.395 and bin47.fa_assembly.RAST.CDS.403 and bin47.fa_assembly.RAST.CDS.2385 and bin47.fa_assembly.RAST.CDS.53 and bin47.fa_assembly.RAST.CDS.403_mRNA and bin47.fa_assembly.RAST.CDS.53_mRNA and bin47.fa_assembly.RAST.CDS.2385_mRNA.
- H2O + two disacharide linked murein units, pentapeptide crosslinked tetrapeptide (A2pm->D-ala) (middle of chain) <-> D-Alanine + two disacharide linked murein units, tetrapeptide corsslinked tetrapeptide (A2pm->D-ala) (middle of chain) in the cytosol. murein D,D-carboxypeptidase (murein5px4p) (periplasm) (EC 3.4.16.4), encoded by bin47.fa_assembly.RAST.CDS.395_mRNA and bin47.fa_assembly.RAST.CDS.395 and bin47.fa_assembly.RAST.CDS.403 and bin47.fa_assembly.RAST.CDS.2385 and bin47.fa_assembly.RAST.CDS.53 and bin47.fa_assembly.RAST.CDS.403_mRNA and bin47.fa_assembly.RAST.CDS.53_mRNA and bin47.fa_assembly.RAST.CDS.2385_mRNA.
Subsystem: Murein Biosynthesis

- ATP + BIOT -> PPi + Biotinyl-5-AMP in the cytosol. Biotin:CoA ligase (AMP-forming) (EC 6.3.4.15, 6.2.1.11, 6.3.4.9, 6.3.4.10, 6.3.4.11), encoded by bin47.fa_assembly.RAST.CDS.1793.
- Biotinyl-5-AMP + Apo-[carboxylase] <-> AMP + H+ + Holo-[carboxylase] in the cytosol. Biotinyl-5'-AMP:apo-[carboxylase] ligase (AMP-forming) (EC 6.3.4.15, 6.3.4.10, 6.3.4.11, 6.3.4.9), encoded by bin47.fa_assembly.RAST.CDS.1793.
Subsystem: Biotin metabolism

- O2 + H2O2 -> 2 H+ + 2 O2- in the cytosol. Superoxide:superoxide oxidoreductase (EC 1.15.1.1), encoded by bin47.fa_assembly.RAST.CDS.159 and bin47.fa_assembly.RAST.CDS.159_mRNA.
Subsystem: superoxide radicals degradation

- Acetate + Butyryl-CoA -> Acetyl-CoA + Butyrate in the cytosol. Butanoyl-CoA:acetate CoA-transferase (EC 2.8.3.8), encoded by (bin47.fa_assembly.RAST.CDS.1565 and bin47.fa_assembly.RAST.CDS.1565_mRNA) or (bin47.fa_assembly.RAST.CDS.1566_mRNA and bin47.fa_assembly.RAST.CDS.1566).
- 3-Butenoyl-CoA <-> Crotonyl-CoA in the cytosol. Vinylacetyl-CoA delta3-delta2-isomerase (EC 5.3.3.3), encoded by bin47.fa_assembly.RAST.CDS.1677.
Subsystem: Butanoate metabolism

- Isopentenyldiphosphate + Farnesyldiphosphate -> PPi + H+ + trans,trans,cis-Geranylgeranyl diphosphate in the cytosol. Farnesyl diphosphate:Isopentenyl diphosphate farnesyl cistransferase (EC 2.5.1.-), encoded by bin47.fa_assembly.RAST.CDS.909_mRNA and bin47.fa_assembly.RAST.CDS.1939_mRNA and bin47.fa_assembly.RAST.CDS.909 and bin47.fa_assembly.RAST.CDS.1939.
Subsystem: rubber biosynthesis

- Phosphoenolpyruvate + Glycerone <-> Pyruvate + Glycerone-phosphate in the cytosol. Phosphoenolpyruvate:glycerone phosphotransferase (EC 2.7.1.121), encoded by bin47.fa_assembly.RAST.CDS.1491 and bin47.fa_assembly.RAST.CDS.1492.
Subsystem: glycerol degradation V

- H2O + GSH <-> L-Glutamate + Cys-Gly in the cytosol. glutathione gamma-glutamylaminopeptidase (EC 2.3.2.2, 3.4.19.13), encoded by bin47.fa_assembly.RAST.CDS.1119.
- H2O + Cys-Gly <-> Glycine + L-Cysteine in the cytosol. L-cysteinylglycine dipeptidase (EC 3.4.11.1, 3.4.11.23, 3.4.11.2, 3.4.13.-, 3.4.13.18), encoded by (bin47.fa_assembly.RAST.CDS.1306_mRNA and bin47.fa_assembly.RAST.CDS.27_mRNA and bin47.fa_assembly.RAST.CDS.27 and bin47.fa_assembly.RAST.CDS.1306) or (bin47.fa_assembly.RAST.CDS.248_mRNA and bin47.fa_assembly.RAST.CDS.248) or (bin47.fa_assembly.RAST.CDS.2512 and bin47.fa_assembly.RAST.CDS.2512_mRNA).
Subsystem: Glutathione metabolism

- NAD + 6-Phospho-D-gluconate -> NADH + CO2 + D-Ribulose5-phosphate in the cytosol. rxn11040 (EC 1.1.1.343, 1.1.1.44), encoded by bin47.fa_assembly.RAST.CDS.230_mRNA and bin47.fa_assembly.RAST.CDS.230.
Subsystem: heterolactic fermentation

- Citrate -> Acetate + Oxaloacetate in the cytosol. citrate oxaloacetate-lyase (forming acetate from the pro-S carboxymethyl group of citrate) (EC 4.1.3.6), encoded by bin47.fa_assembly.RAST.CDS.968_mRNA and bin47.fa_assembly.RAST.CDS.968 and bin47.fa_assembly.RAST.CDS.969_mRNA and bin47.fa_assembly.RAST.CDS.969.
- Fumarate + 2-Demethylmenaquinol 8 -> Succinate + 2-Demethylmenaquinone 8 in the cytosol. fumarate reductase (EC 1.3.99.1), no gene assigned.
Subsystem: Citric Acid Cycle

- L-Alanine <-> D-Alanine in the cytosol. alanine racemase (EC 5.1.1.1), encoded by (bin47.fa_assembly.RAST.CDS.2009 and bin47.fa_assembly.RAST.CDS.2009_mRNA) or (bin47.fa_assembly.RAST.CDS.1036_mRNA and bin47.fa_assembly.RAST.CDS.1403 and bin47.fa_assembly.RAST.CDS.1403_mRNA and bin47.fa_assembly.RAST.CDS.1036).
- ATP + 2 D-Alanine -> ADP + Phosphate + H+ + Ala-Ala in the cytosol. D-AlanineD-Alanine ligase (ADP-forming) (EC 6.3.2.4), encoded by bin47.fa_assembly.RAST.CDS.1709 and bin47.fa_assembly.RAST.CDS.1709_mRNA.
Subsystem: D-Alanine metabolism

- H2O + L-Methionine + trdox <-> trdrd + L-Methionine (R)-S-oxide in the cytosol. L-methionine:thioredoxin-disulfide S-oxidoreductase [L-methionine (R)-S-oxide-forming] (EC 1.8.4.14), encoded by bin47.fa_assembly.RAST.CDS.1312 and bin47.fa_assembly.RAST.CDS.1312_mRNA.
Subsystem: Methionine Metabolism

- NADH + H+ + Ubiquinone-8 -> NAD + Ubiquinol-8 in the cytosol. dihydronicotinamide adenine dinucleotide-coenzyme Q reductase (EC 1.6.5.9, 1.6.5.2, 1.6.5.3), encoded by bin47.fa_assembly.RAST.CDS.2476.
Subsystem: aerobic respiration I (cytochrome c)

- NAD + CoA + ACTN <-> NADH + Acetyl-CoA + H+ + Acetaldehyde in the cytosol. acetyl-CoA:acetoin O-acetyltransferase (EC 2.3.1.190), encoded by bin47.fa_assembly.RAST.CDS.1103 and bin47.fa_assembly.RAST.CDS.1103_mRNA and bin47.fa_assembly.RAST.CDS.1102 and bin47.fa_assembly.RAST.CDS.1102_mRNA.
Subsystem: acetoin degradation

- Isopentenyldiphosphate + Geranylgeranyl diphosphate -> PPi + H+ + pendp in the cytosol. geranylgeranyl-diphosphate:isopentenyl-diphosphate transtransferase (EC 2.5.1.81), encoded by (bin47.fa_assembly.RAST.CDS.1170_mRNA and bin47.fa_assembly.RAST.CDS.1170) or (bin47.fa_assembly.RAST.CDS.1169_mRNA and bin47.fa_assembly.RAST.CDS.1169).
Subsystem: ophiobolin F biosynthesis

- 3-phosphoadenylylsulfate + trdrd -> Adenosine 3-5-bisphosphate + H+ + Sulfite + trdox in the cytosol. adenosine 3',5'-bisphosphate,sulfite:oxidized-thioredoxin oxidoreductase (3'-phosphoadenosine-5'-phosphosulfate -forming) (EC 1.8.4.8), encoded by bin47.fa_assembly.RAST.CDS.1653 and bin47.fa_assembly.RAST.CDS.2097.
Subsystem: Sulfur metabolism

- UDP-N-acetylglucosamine + Undecaprenylphosphate <-> UMP + Undecaprenyl diphospho N-acetyl-glucosamine in the cytosol. UDP-N-acetyl-D-glucosamine:undecaprenyl-phosphate N-acetyl-D-glucosamine phosphotransferase (EC 2.7.8.33), encoded by bin47.fa_assembly.RAST.CDS.1563 and bin47.fa_assembly.RAST.CDS.1563_mRNA.
Subsystem: enterobacterial common antigen biosynthesis

- 7,9,7',9'-Tetra-cis-lycopene <-> Lycopene in the cytosol. 7,9,7',9'-tetracis-lycopene cis-trans-isomerase (EC 5.2.1.13, 5.2.1.-), encoded by bin47.fa_assembly.RAST.CDS.1984 and bin47.fa_assembly.RAST.CDS.1984_mRNA.
Subsystem: Carotenoid biosynthesis

- H2O + ATP + Selenide -> Phosphate + AMP + 2 H+ + Selenophosphate in the cytosol. ATP:selenide, water phosphotransferase (EC 2.7.9.3), encoded by bin47.fa_assembly.RAST.CDS.2332.
Subsystem: Selenocompound metabolism

- ATP + Glycerol -> ADP + H+ + Glycerol-3-phosphate in the cytosol. ATP:glycerol 3-phosphotransferase (EC 2.7.1.30), encoded by bin47.fa_assembly.RAST.CDS.2656 and bin47.fa_assembly.RAST.CDS.2656_mRNA.
- NAD + Glycerol <-> NADH + H+ + D-Glyceraldehyde in the cytosol. Glycerol:NAD+ oxidoreductase (EC 1.1.1.1, 1.1.1.-, 1.1.1.21, 1.1.1.72), encoded by bin47.fa_assembly.RAST.CDS.45.
Subsystem: Glycerolipid metabolism

- ADP-L-glycero-D-manno-heptose + glucosyl-glucosyl-galactosyl-glucosyl-inner core oligosaccharide lipid A <-> ADP + core oligosaccharide lipid A in the cytosol. heptosyltransferase IV (LPS core synthesis), encoded by bin47.fa_assembly.RAST.CDS.2136_mRNA and bin47.fa_assembly.RAST.CDS.2136.
Subsystem: Lipopolysaccharide Biosynthesis / Recycling

- AMP + Triphosphate <-> ADP + PPi in the cytosol. adenylate kinase (Inorganic triphosphate), encoded by bin47.fa_assembly.RAST.CDS.500_mRNA and bin47.fa_assembly.RAST.CDS.500.
Subsystem: Nucleotide Metabolism

- ATP + Decanoate + ACP -> PPi + AMP + H+ + Decanoyl-ACP in the cytosol. acyl-[acyl-carrier-protein] synthetase  (n-C10:0) (EC 6.2.1.20), encoded by bin47.fa_assembly.RAST.CDS.1243 and bin47.fa_assembly.RAST.CDS.1243_mRNA.
Subsystem: 9-decynoate biosynthesis

- ATP + Sedoheptulose7-phosphate -> ADP + H+ + Sedoheptulose 1,7-bisphosphate in the cytosol. ATP:Sedoheptulose 7-phosphate 1-phosphotransferase (EC 2.7.1.11), encoded by bin47.fa_assembly.RAST.CDS.2233 and bin47.fa_assembly.RAST.CDS.2233_mRNA.
Subsystem: sedoheptulose bisphosphate bypass

- H2O + TTP -> PPi + 2 H+ + dTMP in the cytosol. Nucleoside triphosphate pyrophosphorylase (dttp) (EC 3.6.1.-), encoded by bin47.fa_assembly.RAST.CDS.2222_mRNA and bin47.fa_assembly.RAST.CDS.2222.
- H2O + ATP + H+ -> NH3 + ITP in the cytosol. ATP aminohydrolase (EC 3.5.4.18), no gene assigned.
Subsystem: Nucleotide Salvage Pathway

- ATP + C-terminal Gly-Gly residue -> PPi + Adenylated-ThiS-Proteins in the cytosol. ATP:[ThiS] adenylyltransferase (EC 2.7.7.73), encoded by bin47.fa_assembly.RAST.CDS.1338 and bin47.fa_assembly.RAST.CDS.1338_mRNA.
Subsystem: thiazole biosynthesis II (aerobic bacteria)

- H2O + CO + 2 Oxidizedferredoxin <-> CO2 + 3 H+ + 2 Reducedferredoxin in the cytosol. [c0] (EC 1.2.7.4), encoded by bin47.fa_assembly.RAST.CDS.2555_mRNA and bin47.fa_assembly.RAST.CDS.2555.
Subsystem: reductive acetyl coenzyme A pathway I (homoacetogenic bacteria)

- NAD + CoA + Pyruvate <-> NADH + CO2 + Acetyl-CoA in the cytosol. pyruvate:NAD+ 2-oxidoreductase (CoA-acetylating) (EC 1.2.1.-, 1.8.1.4, 1.2.4.1, 2.3.1.12), encoded by bin47.fa_assembly.RAST.CDS.1099_mRNA and bin47.fa_assembly.RAST.CDS.1099.
Subsystem: pyruvate fermentation to acetate and lactate I

- H2O + H+ + 5-Methylthioadenosine <-> NH3 + 5'-Deoxy-5'-methylthioinosine in the cytosol. S-methyl-5'-thioadenosine amidohydrolase (EC 3.5.4.31), encoded by bin47.fa_assembly.RAST.CDS.2034 or bin47.fa_assembly.RAST.CDS.2034.
Subsystem: S-methyl-5'-thioadenosine degradation III

- NADP + (2R)-2,3-dihydroxy-3-methylbutanoate <-> NADPH + H+ + (2S)-2-hydroxy-2-methyl-3-oxobutanoate in the cytosol. (R)-2,3-Dihydroxy-3-methylbutanoate:NADP+ oxidoreductase (isomerizing) (EC 1.1.1.86), encoded by bin47.fa_assembly.RAST.CDS.746 and bin47.fa_assembly.RAST.CDS.746_mRNA.
Subsystem: superpathway of branched chain amino acid biosynthesis

- H2O [cytosol] + ATP [cytosol] + tungstate [extracellular space] -> ADP [cytosol] + Phosphate [cytosol] + H+ [cytosol] + tungstate [cytosol]. tungstate transport via ABC system (periplasm) (EC 7.3.2.g), encoded by bin47.fa_assembly.RAST.CDS.459_mRNA and bin47.fa_assembly.RAST.CDS.459 and bin47.fa_assembly.RAST.CDS.457_mRNA and bin47.fa_assembly.RAST.CDS.457.
Subsystem: bis(tungstenpterin) cofactor biosynthesis

- Fe2+ [cytosol] <-> Fe2+ [extracellular space]. iron (II) transport via diffusion (extracellular to periplasm), encoded by bin47.fa_assembly.RAST.CDS.342 and bin47.fa_assembly.RAST.CDS.342_mRNA.
- Ethanol [cytosol] <-> Ethanol [extracellular space]. ethanol transport via diffusion (extracellular to periplasm), no gene assigned.
Subsystem: Transport, Mitochondrial

- 2 H+ + 4-Amino-2-methyl-5-diphosphomethylpyrimidine + (2R,5Z)-4-methyl-5-[2-(phosphonatooxy)ethylidene]-2,5-dihydro-1,3-thiazole-2-carboxylate -> CO2 + PPi + Thiamine phosphate in the cytosol. thiamin phosphate synthase (EC 2.5.1.3), encoded by bin47.fa_assembly.RAST.CDS.2583_mRNA and bin47.fa_assembly.RAST.CDS.2583.
Subsystem: thiamine diphosphate biosynthesis I (E. coli)

- H+ + Molybdopterin + Mo-molybdopterin <-> H2O + bis(molybdenum cofactor) in the cytosol. [c0], encoded by bin47.fa_assembly.RAST.CDS.463_mRNA and bin47.fa_assembly.RAST.CDS.463.
- 2 GTP + bis(molybdenum cofactor) <-> 2 PPi + bis(guanylyl molybdopterin) cofactor in the cytosol. [c0] (EC 2.7.7.77), encoded by bin47.fa_assembly.RAST.CDS.463_mRNA and bin47.fa_assembly.RAST.CDS.463.
Subsystem: bis(guanylyl molybdenum cofactor) biosynthesis

- GTP + Mo-molybdopterin <-> PPi + MGD in the cytosol. MobA (EC 2.7.7.77), encoded by bin47.fa_assembly.RAST.CDS.463_mRNA and bin47.fa_assembly.RAST.CDS.463.
Subsystem: guanylyl molybdenum cofactor biosynthesis

- H2O + 1-Hydroxy-2-methyl-2-butenyl 4-diphosphate + Oxidized-flavodoxins <-> 2 H+ + 2-C-methyl-D-erythritol2-4-cyclodiphosphate + Reduced-flavodoxins in the cytosol. [c0] (EC 1.17.7.3), encoded by bin47.fa_assembly.RAST.CDS.905_mRNA and bin47.fa_assembly.RAST.CDS.905.
Subsystem: methylerythritol phosphate pathway I

- NADP + Red-Thioredoxin <-> NADPH + H+ + Ox-Thioredoxin in the cytosol. NADPH-thioredoxin reductase (EC 1.8.1.9), encoded by bin47.fa_assembly.RAST.CDS.1652 and bin47.fa_assembly.RAST.CDS.1399 and bin47.fa_assembly.RAST.CDS.1399_mRNA and bin47.fa_assembly.RAST.CDS.1652_mRNA.
Subsystem: thioredoxin pathway

- Phosphate + Maltotetraose <-> Glucose-1-phosphate + Amylotriose in the cytosol. maltodextrin phosphorylase (EC 2.4.1.1), encoded by bin47.fa_assembly.RAST.CDS.2398 and bin47.fa_assembly.RAST.CDS.2398_mRNA.
Subsystem: glycogen degradation I

- L-Cysteine + Sulfur-Carrier-Proteins-ThiI -> L-Alanine + C15812 in the cytosol. cysteine:[ThiI sulfur-carrier protein]-L-cysteine sulfurtransferase desulfurase, encoded by bin47.fa_assembly.RAST.CDS.1155 and bin47.fa_assembly.RAST.CDS.1155_mRNA and bin47.fa_assembly.RAST.CDS.37_mRNA and bin47.fa_assembly.RAST.CDS.325_mRNA and bin47.fa_assembly.RAST.CDS.2129_mRNA and bin47.fa_assembly.RAST.CDS.325 and bin47.fa_assembly.RAST.CDS.37 and bin47.fa_assembly.RAST.CDS.2129.
Subsystem: thiazole component of thiamine diphosphate biosynthesis I

- H+ + L-2-Amino-acetoacetate -> CO2 + Aminoacetone in the cytosol. L-2-amino-3-oxobutanoate decarboxylation (spontaneous), no gene assigned.
Subsystem: aminopropanol phosphate biosynthesis II

- CO2 [extracellular space] <-> CO2 [cytosol]. CO2 transporter via diffusion, no gene assigned.
Subsystem: Transport, Vacuolar

- H2O2 + 2-Oxo-6-aminocaproate -> H2O + CO2 + 5-Aminopentanoate in the cytosol. RXN-8243, no gene assigned.
Subsystem: L-lysine degradation VII

- Acetaldehyde [cytosol] <-> Acetaldehyde [extracellular space]. acetaldehyde transport via diffusion (extracellular to periplasm), no gene assigned.
- H2S2O3 [cytosol] <-> H2S2O3 [extracellular space]. thiosulfate transport via diffusion (extracellular to periplasm), no gene assigned.
Subsystem: Transport, Outer Membrane Porin

- D-Ribulose5-phosphate -> D-Arabinose5-phosphate in the cytosol. D-arabinose-5-phosphate aldose-ketose-isomerase (EC 5.3.1.13), no gene assigned.
Subsystem: superpathway of (Kdo)2-lipid A biosynthesis

- Glycerol-3-phosphate + strcoa -> CoA + 1-octadecanoyl-sn-glycerol 3-phosphate in the cytosol. acyl-CoA:sn-glycerol-3-phosphate 1-O-acyltransferase (EC 2.3.1.15), no gene assigned.
Subsystem: superpathway of phospholipid biosynthesis I (bacteria)